Aminobenzoate degradation in Proteus mirabilis C05028
Subsystem of AGORA2 Proteus mirabilis C05028, a genome-scale metabolic model of Proteus mirabilis C05028, version 2.01. It holds 4 reactions and 9 genes.
Reactions are grouped by the subsystem they have in other AGORA2 strains.

1. 4 hydroxybenzoate carboxy lyase phenol forming (4HBZCL)
   4-hydroxybenzoate + proton <-> Carbon dioxide + Phenol  (cytoplasm)
   Genes: D491_RS0116400 or WP_004246309.1

2. Aryl dialkyl phosphate hydrolase (ADAPH)
   Aryl dialkyl phosphate + Water <-> Dialkyl phosphate + proton + Phenol  (cytoplasm)
   Genes: WP_012368613.1 or D491_RS0115335

3. 4-Nitrophenyl phosphate phosphohydrolase (4NTPPH2), EC 3.1.3.1, 3.1.3.2, 3.1.3.41
   4-nitrophenyl phosphate(2-) + Water -> proton + hydrogenphosphate + 4-Hydroxynitrobenzene, p-Nitrophenol  (cytoplasm)
   Genes: WP_012368409.1 or WP_004247952.1 or D491_RS0107330 or D491_RS0112210

4. ATP:anthranilate N-adenylyltransferase (AAT)
   anthranilate + ATP <-> N-Adenylylanthranilate + Diphosphate  (cytoplasm)
   Genes: D491_RS0112985